One subsystem of bin2_IDBA_re-assembly_contigs.fa_assembly.RAST.mdl (vicru93/Community-scale-metabolic-modelling-in-AD), a genome-scale metabolic model of an organism or community that the file does not name: 3 reactions and 5 genes.
The model file names no subsystems; reactions are grouped by the subsystem or pathway that their identifiers have in BiGG, VMH, KEGG or MetaCyc, so a group may be only a fragment of its pathway.

reaction | equation | compartment | EC | gene rule | PMID
L-lysine carboxy-lyase (cadaverine-forming) | L-Lysine + H+ -> CO2 + Cadaverine | cytosol | 4.1.1.18 | bin2_IDBA_re-assembly_contigs.fa_assembly.RAST.CDS.2743 | -
L-Lysine 2,3-aminomutase | L-Lysine <-> L-beta-Lysine | cytosol | 5.4.3.2 | bin2_IDBA_re-assembly_contigs.fa_assembly.RAST.CDS.2896_mRNA and bin2_IDBA_re-assembly_contigs.fa_assembly.RAST.CDS.2479_mRNA and bin2_IDBA_re-assembly_contigs.fa_assembly.RAST.CDS.2479 and bin2_IDBA_re-assembly_contigs.fa_assembly.RAST.CDS.2896 | -
6-Amino-2-oxohexanoate cyclation | 2-Oxo-6-aminocaproate -> H2O + H+ + delta1-Piperideine-2-carboxylate | cytosol | - | - | -

Subsystem: Lysine degradation